One subsystem of Stanieria-Cyanosphaera (paromita98/RECONSTRUCTION-OF-GENOME-SCALE-METABOLIC-MODEL), a genome-scale metabolic model of Stanieria cyanosphaera: 17 reactions and 2 genes.

- ATP + 2'-Deoxy-5-hydroxymethylcytidine-5'-diphosphate <=> ADP + 2'-Deoxy-5-hydroxymethylcytidine-5'-triphosphate in the cytosol. ATP:2'-deoxy-5-hydroxymethylcytidine-5'-diphosphate phosphotransferase (EC 2.7.4.6), no gene assigned. KEGG R00139; MetaNetX MNXR106405.
- ATP + UDP <=> ADP + UTP in the cytosol. ATP:UDP phosphotransferase (EC 2.7.4.6), no gene assigned. KEGG R00156; MetaNetX MNXR101935.
- ATP + GDP <=> ADP + GTP in the cytosol. ATP:GDP phosphotransferase (EC 2.7.4.6), no gene assigned. KEGG R00330; MetaNetX MNXR96119.
- ATP + NDP <=> ADP + NTP in the cytosol. ATP:nucleoside-diphosphate phosphotransferase (EC 2.7.4.6), no gene assigned. KEGG R00331; MetaNetX MNXR106478.
- ATP + CDP <=> ADP + CTP in the cytosol. ATP:CDP phosphotransferase (EC 2.7.4.6), no gene assigned. KEGG R00570; MetaNetX MNXR101936.
- ATP + IDP <=> ADP + ITP in the cytosol. ATP:IDP phosphotransferase (EC 2.7.4.6), no gene assigned. KEGG R00722; MetaNetX MNXR101941.
- ATP + dADP <=> ADP + dATP in the cytosol. ATP:dADP phosphotransferase (EC 2.7.4.6), no gene assigned. KEGG R01137; MetaNetX MNXR101940.
- NH3 + ATP + XMP => PPi + 3 H+ + AMP + GMP in the cytosol. Xanthosine-5'-phosphate:ammonia ligase (AMP-forming) (EC 6.3.5.2, 6.3.4.1), encoded by NC_019748_1_3690176_3688635. KEGG R01230; MetaNetX MNXR100383.
- H+ + ATP + GMP <=> ADP + GDP in the cytosol. ATP:GMP phosphotransferase (EC 2.7.4.8), encoded by NC_019748_1_2319306_2318761. KEGG R00332; MetaNetX MNXR100144.
- H2O + ATP + L-Glutamine + XMP => PPi + 3 H+ + L-Glutamate + AMP + GMP in the cytosol. Xanthosine-5'-phosphate:L-glutamine amido-ligase (AMP-forming) (EC 6.3.5.2, 6.3.4.1), encoded by NC_019748_1_3690176_3688635. KEGG R01231; MetaNetX MNXR100384.
- H+ + ATP + dGMP <=> ADP + dGDP in the cytosol. ATP:(d)GMP phosphotransferase (EC 2.7.4.8), encoded by NC_019748_1_2319306_2318761. KEGG R02090; MetaNetX MNXR97320.
- ATP + dGDP <=> ADP + dGTP in the cytosol. ATP:dGDP phosphotransferase (EC 2.7.4.6), no gene assigned. KEGG R01857; MetaNetX MNXR96118.
- ATP + dTDP <=> ADP + TTP in the cytosol. ATP:dTDP phosphotransferase (EC 2.7.4.6), no gene assigned. KEGG R02093; MetaNetX MNXR101937.
- ATP + dCDP <=> ADP + dCTP in the cytosol. ATP:dCDP phosphotransferase (EC 2.7.4.6), no gene assigned. KEGG R02326; MetaNetX MNXR101939.
- ATP + dUDP <=> ADP + dUTP in the cytosol. ATP:dUDP phosphotransferase (EC 2.7.4.6), no gene assigned. KEGG R02331; MetaNetX MNXR101938.
- ATP + dIDP <=> ADP + dITP in the cytosol. ATP:dIDP phosphotransferase (EC 2.7.4.6), no gene assigned. KEGG R03530; MetaNetX MNXR101934.
- H2O + ATP + L-Glutamine + 6-Thioxanthine 5'-monophosphate => PPi + 3 H+ + L-Glutamate + AMP + 6-Thioguanosine monophosphate in the cytosol. 6-thioxanthine 5'-monophosphate:L-glutamine amido-ligase (AMP-forming) (EC 6.3.5.2, 6.3.4.1), encoded by NC_019748_1_3690176_3688635. KEGG R08244; MetaNetX MNXR95107.

Genes: NC_019748_1_2319306_2318761, NC_019748_1_3690176_3688635

Subsystem: guanosine ribonucleotides de novo biosynthesis